Caprolactam degradation in Brucella melitensis biotype 2 (strain ATCC 23457)
Subsystem of Path2Models BMID000000141914, a genome-scale metabolic model of Brucella melitensis biotype 2 (strain ATCC 23457). It holds 3 reactions and 8 genes.
The model assigns no subsystems; reactions are grouped by the KEGG pathway of their KEGG reaction, so a group may be only a fragment of its pathway. Arrows are two-way because the pipeline did not curate directions.

1. (S)-3-hydroxyacyl-CoA:NAD+ oxidoreductase, EC 1.1.1.157, 1.1.1.35
   H(+) + NADH(2-) + 3-oxoadipyl-CoA(5-) <=> 3-hydroxyadipyl-CoA + NAD(+)  (intracellular)
   Genes: BMEA_A2026 or BMEA_B1090 or BMEA_B0772 or MetaCyc_GJOX_3246_MONOMER or MetaCyc_GJOX_1973_MONOMER
   KEGG R06941

2. (3S)-3-hydroxyacyl-CoA hydro-lyase, EC 4.2.1.17
   H2O + 2,3-didehydroadipoyl-CoA <=> 3-hydroxyadipyl-CoA  (intracellular)
   Genes: BMEA_A2245 or BMEA_B0772
   KEGG R06942

3. R06943, EC 1.3.99.-
   FAD + cis-3,4-dehydroadipyl-CoA <=> FADH2 + 2,3-didehydroadipoyl-CoA  (intracellular)
   Genes: BMEA_B0220 or BMEA_B1088
   KEGG R06943

Genes: BMEA_A2245, BMEA_B0772, BMEA_A2026, BMEA_B1090, MetaCyc_GJOX_3246_MONOMER, MetaCyc_GJOX_1973_MONOMER, BMEA_B0220, BMEA_B1088